Cardiolipin Biosynthesis CL(11:0/14:0/15:0/a-21:0) (SMP0258372)

Organism: Mus musculus
Category: Metabolite Pathway / Metabolic

Reactions among these elements:
1. Dihydroxyacetone phosphate + NADH => Glycerol 3-phosphate + NAD; enzyme: Glycerol-3-phosphate dehydrogenase [NAD(+)], cytoplasmic (Gpd1)

Proteins:
Glycerol-3-phosphate dehydrogenase [NAD(+)], cytoplasmic (Gpd1, P13707); Glycerol-3-phosphate dehydrogenase [NAD(+)], cytoplasmic (Gpd1, Q5DTS5); 1-Acyl-sn-glycerol-3-phosphate acyltransferase epsilon (Agpat5, Q9D1E8); 1-acyl-sn-glycerol-3-phosphate acyltransferase epsilon (Agpat5, Q8CGN6); Phosphatidate cytidylyltransferase 2 (Cds2, Q99L43); Phosphatidate cytidylyltransferase 2 (Cds2, Q6NSU1); CDP-diacylglycerol--glycerol-3-phosphate 3-phosphatidyltransferase, mitochondrial (Pgs1, Q8BHF7); CDP-diacylglycerol--glycerol-3-phosphate 3-phosphatidyltransferase, mitochondrial (Pgs1, Q8R4R7); Phosphatidylglycerophosphatase and protein-tyrosine phosphatase 1 (Ptpmt1, Q66GT5); Phosphatidylglycerophosphatase and protein-tyrosine phosphatase 1 (Ptpmt1, Q9D622); Glycerol-3-phosphate acyltransferase; Cardiolipin synthase

Genes in the diagram:
Gpam, Crls1

Metabolites:
Coenzyme A; Cytidine monophosphate; Cytidine triphosphate; Dihydroxyacetone phosphate; Glycerol 3-phosphate; Hydrogen Ion; NAD; NADH; PG(16:0/16:0); Phosphate; Pyrophosphate; Tetradecanoyl-CoA ; Undecanoyl-CoA; Water

Description:
Cardiolipin (CL) is an important component of the inner mitochondrial membrane where it constitutes about 20% of the total lipid composition. It is essential for the optimal function of numerous enzymes that are involved in mitochondrial energy metabolism (Wikipedia). Cardiolipin biosynthesis occurs mainly in the mitochondria, but there also exists an alternative synthesis route for CDP-diacylglycerol that takes place in the endoplasmic reticulum. This second route may supplement this pathway. All membrane-localized enzymes are coloured dark green in the image. First, dihydroxyacetone phosphate (or glycerone phosphate) from glycolysis is used by the cytosolic enzyme glycerol-3-phosphate dehydrogenase [NAD(+)] to synthesize sn-glycerol 3-phosphate. Second, the mitochondrial outer membrane enzyme glycerol-3-phosphate acyltransferase esterifies an acyl-group to the sn-1 position of sn-glycerol 3-phosphate to form 1-acyl-sn-glycerol 3-phosphate (lysophosphatidic acid or LPA). Third, the enzyme 1-acyl-sn-glycerol-3-phosphate acyltransferase converts LPA into phosphatidic acid (PA or 1,2-diacyl-sn-glycerol 3-phosphate) by esterifying an acyl-group to the sn-2 position of the glycerol backbone. PA is then transferred to the inner mitochondrial membrane to continue cardiolipin synthesis. Fourth, magnesium-dependent phosphatidate cytidylyltransferase catalyzes the conversion of PA into CDP-diacylglycerol. Fifth, CDP-diacylglycerol--glycerol-3-phosphate 3-phosphatidyltransferase synthesizes phosphatidylglycerophosphate (PGP). Sixth, phosphatidylglycerophosphatase and protein-tyrosine phosphatase dephosphorylates PGP to form phosphatidylglycerol (PG). Last, cardiolipin synthase catalyzes the synthesis of cardiolipin by transferring a phosphatidyl group from a second CDP-diacylglycerol to PG. It requires a divalent metal cation cofactor.

References:
PMID 3027100, PMID 3755721, PMID 3015943, PMID 1721057, PMID 16682971, PMID 16141072